Model Exported from COBRA Toolbox (pwendering/COMMIT): Reactions with no subsystem (part 2 of 9)
Organism: an organism or community that the file does not name
1895 reactions and 1265 genes.

206. MNXR95639_c
   10-Formyltetrahydrofolate + 5-Amino-1-(5-Phospho-D-ribosyl)imidazole-4-carboxamide <=> 5-Formamido-1-(5-phospho-D-ribosyl)imidazole-4-carboxamide + 5,6,7,8-Tetrahydrofolate  (cytosol)
   Genes: Soil736|Soil736.peg.914 or (Soil736|Soil736.peg.1185 and Soil736|Soil736.peg.915) or (Soil736|Soil736.peg.914 and Soil736|Soil736.peg.915)

207. MNXR100783_c
   IMP + H2O <=> 5-Formamido-1-(5-phospho-D-ribosyl)imidazole-4-carboxamide  (cytosol)
   Genes: Soil736|Soil736.peg.2625 or Soil736|Soil736.peg.5458 or (Soil736|Soil736.peg.2623 and Soil736|Soil736.peg.2625)

208. MNXR139287_c
   10-Formyltetrahydrofolate + 5-Amino-1-(5-Phospho-D-ribosyl)imidazole-4-carboxamide <=> 5-Formamido-1-(5-phospho-D-ribosyl)imidazole-4-carboxamide + Tetrahydrofolate  (cytosol)
   Genes: Soil736|Soil736.peg.249 or Soil736|Soil736.peg.3809 or Soil736|Soil736.peg.3825 or Soil736|Soil736.peg.5577

209. MNXR140005_c
   5-Amino-1-(5-Phospho-D-ribosyl)imidazole-4-carboxamide + FORMYL-THF-GLU-N <=> 5-Formamido-1-(5-phospho-D-ribosyl)imidazole-4-carboxamide + Tetrahydrofolate  (cytosol)
   Genes: Soil736|Soil736.peg.924

210. MNXR141852_c
   H2O + Glycine + 5 10 Methylenetetrahydrofolate <=> L-Serine + Tetrahydrofolate  (cytosol)
   Genes: Soil736|Soil736.peg.4147

211. MNXR138197_c
   L-Serine + L-Homocysteine => H2O + L-Cystathionine  (cytosol)

212. MNXR97012_c
   H2O + L-Cystathionine => Ammonium + 2-Oxobutanoate + L-Cysteine  (cytosol)
   Genes: Soil736|Soil736.peg.2699

213. MNXR102133_c
   CoA + 2-Oxobutanoate + NAD+ => NADH + CO2 + Propanoyl-CoA  (cytosol)
   Genes: Soil736|Soil736.peg.4150

214. MNXR138584_c
   H2O + Oxaloacetate + Propanoyl-CoA => H+ + CoA + 2-Methylcitrate  (cytosol)
   Genes: Soil736|Soil736.peg.4831 or Soil736|Soil736.peg.5339 or Soil736|Soil736.peg.5341

215. MNXR138581_c
   2-Methylcitrate => Cis-2-Methylaconitate + H2O  (cytosol)
   Genes: Soil736|Soil736.peg.4382

216. MNXR138612_c
   Cis-2-Methylaconitate + H2O <=> Methylisocitrate  (cytosol)

217. MNXR101413_c
   (2S,3S)-2-methylcitrate <=> Cis-2-Methylaconitate + H2O  (cytosol)
   Genes: Soil736|Soil736.peg.5102 or Soil736|Soil736.peg.1577 or Soil736|Soil736.peg.1663 or Soil736|Soil736.peg.3021 or Soil736|Soil736.peg.5383 or Soil736|Soil736.peg.5397 or Soil736|Soil736.peg.3112 or Soil736|Soil736.peg.2455 or Soil736|Soil736.peg.4887 or Soil736|Soil736.peg.1581 or Soil736|Soil736.peg.931 or Soil736|Soil736.peg.1026 or Soil736|Soil736.peg.3421

218. MNXR114562_c
   2-Methyl-trans-aconitate <=> Cis-2-Methylaconitate  (cytosol)
   Genes: Soil736|Soil736.peg.1510 or Soil736|Soil736.peg.5373 or Soil736|Soil736.peg.2956 or Soil736|Soil736.peg.1247

219. MNXR139863_c
   2-Methylcitrate <=> H2O + 2-Methyl-trans-aconitate  (cytosol)
   Genes: Soil736|Soil736.peg.3343 or Soil736|Soil736.peg.2558

220. MNXR101664_c
   CoA + NAD+ + Propanal <=> H+ + NADH + Propanoyl-CoA  (cytosol)
   Genes: Soil736|Soil736.peg.1370 or Soil736|Soil736.peg.4129

221. MNXR103100_c
   ATP + Bicarbonate + Propanoyl-CoA => H+ + ADP + (S)-Methylmalonyl-CoA + Phosphate  (cytosol)
   Genes: Soil736|Soil736.peg.4545

222. MNXR106756_c
   Pyruvate + (S)-Methylmalonyl-CoA <=> Oxaloacetate + Propanoyl-CoA  (cytosol)
   Genes: Soil736|Soil736.peg.4383

223. MNXR106485_c
   Ammonium + Oxaloacetate => H2O + 2-oxosuccinamate  (cytosol)

224. MNXR115180_c
   L-Asparagine + 2-Oxo-carboxylates <=> 2-oxosuccinamate + Amino-Acids-20  (cytosol)
   Genes: Soil736|Soil736.peg.4382

225. MNXR96079_c
   2-Oxoglutarate + L-Aspartate <=> Oxaloacetate + L-Glutamate  (cytosol)
   Genes: Soil736|Soil736.peg.3114

226. MNXR101439_c
   NAD+ + L-Malate <=> H+ + NADH + Oxaloacetate  (cytosol)
   Genes: Soil736|Soil736.peg.4341

227. MNXR102097_c
   H+ + Oxaloacetate => CO2 + Pyruvate  (cytosol)
   Genes: Soil736|Soil736.peg.1925 or Soil736|Soil736.peg.2277 or Soil736|Soil736.peg.3999

228. MNXR95698_c
   2-Oxoglutarate + L-Alanine <=> Pyruvate + L-Glutamate  (cytosol)

229. MNXR96038_c
   Pyruvate + L-Arginine <=> 2-Oxoarginine + L-Alanine  (cytosol)
   Genes: Soil736|Soil736.peg.4836

230. MNXR102132_c
   H+ + 2-Oxoarginine => CO2 + 4-Guanidinobutanal  (cytosol)
   Genes: Soil736|Soil736.peg.1912 and Soil736|Soil736.peg.2048

231. MNXR100083_c
   4-Guanidinobutanal + H2O + NAD+ => 2 H+ + NADH + 4 Guanidinobutanoate  (cytosol)
   Genes: Soil736|Soil736.peg.3876 or Soil736|Soil736.peg.485

232. MNXR100467_c
   4 Guanidinobutanoate + H2O => Urea + 4-Aminobutanoate  (cytosol)

233. MNXR95767_c
   H2O + Allantoate <=> Urea + (-)-Ureidoglycolate  (cytosol)
   Genes: Soil736|Soil736.peg.3547

234. MNXR105153_c
   2 H+ + Urea + H2O => CO2 + 2 Ammonium  (cytosol)
   Genes: Soil736|Soil736.peg.883

235. MNXR124092_c
   Urea + CO2 + H2O + ATP => 2 H+ + Allophanate + ADP + Phosphate  (cytosol)
   Genes: Soil736|Soil736.peg.14

236. MNXR95786_c
   3 H+ + Allophanate + H2O => 2 CO2 + 2 Ammonium  (cytosol)
   Genes: Soil736|Soil736.peg.4057

237. MNXR105091_c
   2 H+ + H2O + (-)-Ureidoglycolate => CO2 + 2 Ammonium + Glyoxylate  (cytosol)
   Genes: Soil736|Soil736.peg.4565

238. MNXR100303_c
   H+ + 2 Glyoxylate => CO2 + 2-Hydroxy-3-oxopropanoate  (cytosol)
   Genes: Soil736|Soil736.peg.3670 or Soil736|Soil736.peg.5102

239. MNXR100682_c
   (R)-Glycerate + NAD+ <=> H+ + NADH + 2-Hydroxy-3-oxopropanoate  (cytosol)
   Genes: Soil736|Soil736.peg.1906 or Soil736|Soil736.peg.1907 or Soil736|Soil736.peg.3254 or Soil736|Soil736.peg.3443 or (Soil736|Soil736.peg.1907 and Soil736|Soil736.peg.3443)

240. MNXR100692_c
   Hydroxypyruvate <=> 2-Hydroxy-3-oxopropanoate  (cytosol)
   Genes: Soil736|Soil736.peg.2865 or Soil736|Soil736.peg.335 or Soil736|Soil736.peg.3979 or Soil736|Soil736.peg.3980 or Soil736|Soil736.peg.630

241. MNXR141901_c
   NAD+ + Glycerate <=> H+ + NADH + 2-Hydroxy-3-oxopropanoate  (cytosol)
   Genes: Soil736|Soil736.peg.3298 or Soil736|Soil736.peg.4544 or Soil736|Soil736.peg.3920 or Soil736|Soil736.peg.4524 or Soil736|Soil736.peg.3281 or Soil736|Soil736.peg.738

242. MNXR141902_c
   NADP+ + Glycerate <=> H+ + 2-Hydroxy-3-oxopropanoate + NADPH  (cytosol)
   Genes: Soil736|Soil736.peg.3920 or Soil736|Soil736.peg.3298 or Soil736|Soil736.peg.4544 or Soil736|Soil736.peg.4524 or Soil736|Soil736.peg.3281 or Soil736|Soil736.peg.738

243. MNXR100304_c
   H2O + Glyoxylate + NAD+ => 2 H+ + NADH + Oxalate  (cytosol)
   Genes: Soil736|Soil736.peg.2749 or (Soil736|Soil736.peg.879 and Soil736|Soil736.peg.880 and Soil736|Soil736.peg.881 and Soil736|Soil736.peg.882 and Soil736|Soil736.peg.883)

244. MNXR99616_c
   Oxalate + Formyl-CoA <=> Formate + Oxalyl-CoA  (cytosol)
   Genes: Soil736|Soil736.peg.3548

245. MNXR99475_c
   Formate + NAD+ => NADH + CO2  (cytosol)
   Genes: Soil736|Soil736.peg.3384 or Soil736|Soil736.peg.397

246. MNXR101945_c
   N-Formyl-L-glutamate + H2O <=> Formate + L-Glutamate  (cytosol)
   Genes: Soil736|Soil736.peg.3558 or Soil736|Soil736.peg.3557 or Soil736|Soil736.peg.3479

247. MNXR138945_c
   H2O + Formamidopyrimidine nucleoside triphosphate <=> H+ + 2 5 Diaminopyrimidine nucleoside triphosphate + Formate  (cytosol)
   Genes: Soil736|Soil736.peg.2488 or Soil736|Soil736.peg.1646 or Soil736|Soil736.peg.1443 or Soil736|Soil736.peg.3262 or Soil736|Soil736.peg.3745 or Soil736|Soil736.peg.2485

248. MNXR105383_c
   2 5 Diaminopyrimidine nucleoside triphosphate <=> 2 5 Diamino 6 5 triphosphoryl 3 4 trihydroxy 2 oxopentyl amino 4 oxopyrimidine  (cytosol)
   Genes: Soil736|Soil736.peg.1979

249. MNXR105370_c
   2 5 Diamino 6 5 triphosphoryl 3 4 trihydroxy 2 oxopentyl amino 4 oxopyrimidine => H2O + 7 8 Dihydroneopterin 3 triphosphate  (cytosol)
   Genes: Soil736|Soil736.peg.360

250. MNXR139295_c
   3 H2O + 7 8 Dihydroneopterin 3 triphosphate => 3 H+ + Dihydroneopterin + 3 Phosphate  (cytosol)
   Genes: Soil736|Soil736.peg.729

251. MNXR138235_c
   Dihydroneopterin => 2 Amino 4 hydroxy 6 hydroxymethyl 7 8 dihydropteridine + Glycolaldehyde  (cytosol)
   Genes: Soil736|Soil736.peg.2785

252. MNXR138523_c
   2 Amino 4 hydroxy 6 hydroxymethyl 7 8 dihydropteridine + ATP => H+ + AMP + 2 Amino 4 hydroxy 6 hydroxymethyl 7 8 dihydropteridine diphosphate C7H8N5O8P2  (cytosol)
   Genes: Soil736|Soil736.peg.1614

253. MNXR138353_c
   4-Aminobenzoate + 2 Amino 4 hydroxy 6 hydroxymethyl 7 8 dihydropteridine diphosphate C7H8N5O8P2 => Diphosphate + Dihydropteroate  (cytosol)
   Genes: Soil736|Soil736.peg.2635 or Soil736|Soil736.peg.3076

254. MNXR138234_c
   ATP + L-Glutamate + Dihydropteroate => H+ + 7,8-Dihydrofolate + ADP + Phosphate  (cytosol)
   Genes: Soil736|Soil736.peg.2185

255. MNXR97401_c
   H+ + 7,8-Dihydrofolate + NADPH <=> NADP+ + 5,6,7,8-Tetrahydrofolate  (cytosol)
   Genes: Soil736|Soil736.peg.1616 or Soil736|Soil736.peg.3259

256. MNXR99623_c
   10-Formyltetrahydrofolate + N1-(5-Phospho-D-ribosyl)glycinamide <=> H+ + N2-Formyl-N1-(5-phospho-D-ribosyl)glycinamide + 5,6,7,8-Tetrahydrofolate  (cytosol)
   Genes: Soil736|Soil736.peg.5095

257. MNXR138721_c
   H2O + ATP + L-Glutamine + N2-Formyl-N1-(5-phospho-D-ribosyl)glycinamide => H+ + 2-(Formamido)-N1-(5-phospho-D-ribosyl)acetamidine + ADP + L-Glutamate + Phosphate  (cytosol)
   Genes: (Soil736|Soil736.peg.5384 and Soil736|Soil736.peg.5385) or (Soil736|Soil736.peg.5384 and Soil736|Soil736.peg.5385 and Soil736|Soil736.peg.5386) or (Soil736|Soil736.peg.2707 and Soil736|Soil736.peg.2708 and Soil736|Soil736.peg.2709 and Soil736|Soil736.peg.2710)

258. MNXR138720_c
   ATP + 2-(Formamido)-N1-(5-phospho-D-ribosyl)acetamidine => 2 H+ + 5-amino-1-(5-phospho-D-ribosyl)imidazole + ADP + Phosphate  (cytosol)
   Genes: Soil736|Soil736.peg.3536

259. MNXR95633_c
   5-amino-1-(5-phospho-D-ribosyl)imidazole + H2O => Glycolaldehyde + 0.5 O2 + 4-Amino-5-hydroxymethyl-2-methylpyrimidine + Phosphate  (cytosol)
   Genes: Soil736|Soil736.peg.1326

260. MNXR100060_c
   H2O + Glycolaldehyde + NAD+ => 2 H+ + NADH + Glycolate  (cytosol)
   Genes: Soil736|Soil736.peg.3077

261. MNXR100338_c
   Glycolate + O2 => Hydrogen peroxide + Glyoxylate  (cytosol)
   Genes: Soil736|Soil736.peg.434

262. MNXR100331_c
   H+ + NADH + Glyoxylate => Glycolate + NAD+  (cytosol)
   Genes: Soil736|Soil736.peg.335 or Soil736|Soil736.peg.3979 or Soil736|Soil736.peg.3980

263. MNXR100339_c
   Glycolate + Ubiquinone-8 => Ubiquinol-8 + Glyoxylate  (cytosol)
   Genes: Soil736|Soil736.peg.4037 or Soil736|Soil736.peg.434

264. MNXR100332_c
   H+ + NADPH + Glyoxylate => Glycolate + NADP+  (cytosol)
   Genes: Soil736|Soil736.peg.1060 or Soil736|Soil736.peg.1065

265. MNXR100340_c
   Glycolate + Menaquinone 8 => Menaquinol 8 + Glyoxylate  (cytosol)
   Genes: Soil736|Soil736.peg.434

266. MNXR99637_c
   Menaquinol 8 + Fumarate => Succinate + Menaquinone 8  (cytosol)
   Genes: (Soil736|Soil736.peg.854 and Soil736|Soil736.peg.855 and Soil736|Soil736.peg.856) or (Soil736|Soil736.peg.853 and Soil736|Soil736.peg.854 and Soil736|Soil736.peg.855 and Soil736|Soil736.peg.856)

267. MNXR107552_c
   H+ + Succinate + Cystathionine <=> L-Cysteine + O-Succinyl-L-homoserine  (cytosol)
   Genes: Soil736|Soil736.peg.2129 or Soil736|Soil736.peg.2780 or (Soil736|Soil736.peg.2779 and Soil736|Soil736.peg.2781 and Soil736|Soil736.peg.2772)

268. MNXR96341_c
   Dethiobiotin + L-Cysteine => 2 H+ + Biotin + L-Alanine  (cytosol)
   Genes: Soil736|Soil736.peg.573

269. MNXR138148_c
   Dethiobiotin + 2 Sulfur <=> Biotin + Hydrogen sulfide  (cytosol)

270. MNXR138035_c
   O Acetyl L homoserine + Hydrogen sulfide => H+ + Acetate + L-Homocysteine  (cytosol)
   Genes: Soil736|Soil736.peg.4704

271. MNXR138198_c
   L-Serine + L-Homocysteine => L Cystathionine + H2O  (cytosol)
   Genes: Soil736|Soil736.peg.4511 and Soil736|Soil736.peg.4512 and Soil736|Soil736.peg.4513

272. MNXR97014_c
   L Cystathionine + H2O => Ammonium + 2-Oxobutanoate + L-Cysteine  (cytosol)
   Genes: Soil736|Soil736.peg.2699

273. MNXR134462_c
   2-Oxobutanoate + 2 Hydroxyethyl ThPP <=> 2 Aceto 2 hydroxybutanoate + Thiamine diphosphate  (cytosol)
   Genes: Soil736|Soil736.peg.555 or Soil736|Soil736.peg.556

274. MNXR134507_c
   2 Aceto 2 hydroxybutanoate <=> R 3 Hydroxy 3 methyl 2 oxopentanoate  (cytosol)
   Genes: Soil736|Soil736.peg.5341

275. MNXR134506_c
   2 3 Dihydroxy 3 methylvalerate + NADP+ <=> H+ + R 3 Hydroxy 3 methyl 2 oxopentanoate + NADPH  (cytosol)
   Genes: Soil736|Soil736.peg.5025

276. MNXR100903_c
   (S)-2-Aceto-2-hydroxybutanoate <=> R 3 Hydroxy 3 methyl 2 oxopentanoate  (cytosol)
   Genes: Soil736|Soil736.peg.4325

277. MNXR100905_c
   (R)-2,3-Dihydroxy-3-methylpentanoate + NADP+ <=> H+ + R 3 Hydroxy 3 methyl 2 oxopentanoate + NADPH  (cytosol)
   Genes: Soil736|Soil736.peg.5509

278. MNXR102244_c
   H+ + 2-Oxoglutarate + Thiamine diphosphate => CO2 + Succinate semialdehyde-thiamin diphosphate anion  (cytosol)
   Genes: Soil736|Soil736.peg.194

279. MNXR104371_c
   Isochorismate + Succinate semialdehyde-thiamin diphosphate anion => Pyruvate + Thiamine diphosphate + 2-Succinyl-6-hydroxy-2,4-cyclohexadiene-1-carboxylate  (cytosol)
   Genes: Soil736|Soil736.peg.3693

280. MNXR97394_c
   Pyruvate + L-Aspartate 4-semialdehyde => H+ + 2 H2O + 2,3-Dihydrodipicolinate  (cytosol)
   Genes: Soil736|Soil736.peg.1580 or (Soil736|Soil736.peg.1580 and Soil736|Soil736.peg.2868)

281. MNXR138232_c
   H+ + NADPH + 2,3-Dihydrodipicolinate => NADP+ + 2,3,4,5-Tetrahydrodipicolinate  (cytosol)
   Genes: Soil736|Soil736.peg.3033 or Soil736|Soil736.peg.3111 or Soil736|Soil736.peg.4198 or Soil736|Soil736.peg.469 or Soil736|Soil736.peg.479

282. MNXR138858_c
   H2O + Succinyl-CoA + 2,3,4,5-Tetrahydrodipicolinate => CoA + N-Succinyl-2-L-amino-6-oxoheptanedioate  (cytosol)
   Genes: Soil736|Soil736.peg.3329 or (Soil736|Soil736.peg.2833 and Soil736|Soil736.peg.4337) or (Soil736|Soil736.peg.293 and Soil736|Soil736.peg.4337) or (Soil736|Soil736.peg.3635 and Soil736|Soil736.peg.4337) or (Soil736|Soil736.peg.3840 and Soil736|Soil736.peg.4337)

283. MNXR104301_c
   N-Succinyl-LL-2,6-diaminoheptanedioate + 2-Oxoglutarate <=> N-Succinyl-2-L-amino-6-oxoheptanedioate + L-Glutamate  (cytosol)
   Genes: Soil736|Soil736.peg.879 and Soil736|Soil736.peg.880 and Soil736|Soil736.peg.881 and Soil736|Soil736.peg.882 and Soil736|Soil736.peg.883

284. MNXR95904_c
   2-Oxoglutarate + 5-Aminopentanoate <=> 5-Oxopentanoate + L-Glutamate  (cytosol)
   Genes: Soil736|Soil736.peg.4136

285. MNXR102248_c
   5-Oxopentanoate + H2O + NAD+ => 2 H+ + NADH + Glutarate  (cytosol)
   Genes: Soil736|Soil736.peg.3026 or Soil736|Soil736.peg.3421

286. MNXR100212_c
   Glutarate + CoA + ATP => Glutaryl-CoA + ADP + Phosphate  (cytosol)
   Genes: Soil736|Soil736.peg.1122 or Soil736|Soil736.peg.1125

287. MNXR100293_c
   H+ + FAD + Glutaryl-CoA => CO2 + Crotonoyl-CoA + FADH2  (cytosol)
   Genes: Soil736|Soil736.peg.1686

288. MNXR115932_c
   2 H+ + Glutaryl-CoA + an oxidized electron-transfer flavoprotein => CO2 + Crotonoyl-CoA + a reduced electron-transfer flavoprotein  (cytosol)
   Genes: Soil736|Soil736.peg.1408

289. MNXR114287_c
   5-Oxopentanoate + H2O + NADP+ => 2 H+ + Glutarate + NADPH  (cytosol)
   Genes: Soil736|Soil736.peg.4356

290. MNXR100024_c
   Ammonium + ATP + L-Glutamate => H+ + L-Glutamine + ADP + Phosphate  (cytosol)
   Genes: Soil736|Soil736.peg.2215

291. MNXR95440_c
   Chorismate + L-Glutamine => 4-amino-4-deoxychorismate + L-Glutamate  (cytosol)
   Genes: Soil736|Soil736.peg.1406 or Soil736|Soil736.peg.9

292. MNXR95436_c
   4-amino-4-deoxychorismate => H+ + Pyruvate + 4-Aminobenzoate  (cytosol)
   Genes: Soil736|Soil736.peg.326 or Soil736|Soil736.peg.3374

293. MNXR97831_c
   H+ + Pyruvate + Glyceraldehyde 3-phosphate => CO2 + 1-deoxy-D-xylulose 5-phosphate  (cytosol)

294. MNXR97830_c
   H+ + NADPH + 1-deoxy-D-xylulose 5-phosphate => 2-C-methyl-D-erythritol 4-phosphate + NADP+  (cytosol)
   Genes: Soil736|Soil736.peg.3598

295. MNXR96807_c
   H+ + 2-C-methyl-D-erythritol 4-phosphate + CTP => Diphosphate + 4-(cytidine 5'-diphospho)-2-C-methyl-D-erythritol  (cytosol)
   Genes: Soil736|Soil736.peg.391 or (Soil736|Soil736.peg.1697 and Soil736|Soil736.peg.1698 and Soil736|Soil736.peg.1699)

296. MNXR96558_c
   4-(cytidine 5'-diphospho)-2-C-methyl-D-erythritol + ATP => H+ + 2-phospho-4-(cytidine 5'-diphospho)-2-C-methyl-D-erythritol + ADP  (cytosol)
   Genes: Soil736|Soil736.peg.2358

297. MNXR101424_c
   2-phospho-4-(cytidine 5'-diphospho)-2-C-methyl-D-erythritol => 2-C-methyl-D-erythritol 2,4-cyclodiphosphate + CMP  (cytosol)
   Genes: Soil736|Soil736.peg.566

298. MNXR101447_c
   H+ + 2-C-methyl-D-erythritol 2,4-cyclodiphosphate => H2O + 1-hydroxy-2-methyl-2-(E)-butenyl 4-diphosphate  (cytosol)
   Genes: Soil736|Soil736.peg.1088

299. MNXR97524_c
   H+ + NADH + 1-hydroxy-2-methyl-2-(E)-butenyl 4-diphosphate => Dimethylallyl diphosphate + H2O + NAD+  (cytosol)
   Genes: Soil736|Soil736.peg.1184 or Soil736|Soil736.peg.4385 or Soil736|Soil736.peg.5049

300. MNXR97512_c
   Dimethylallyl diphosphate + Isopentenyl diphosphate => Geranyl diphosphate + Diphosphate  (cytosol)
   Genes: Soil736|Soil736.peg.2716 or Soil736|Soil736.peg.669

301. MNXR99634_c
   Geranyl diphosphate + Isopentenyl diphosphate => Diphosphate + Farnesyl diphosphate  (cytosol)

302. MNXR97190_c
   Farnesyl diphosphate + 7 Isopentenyl diphosphate => 7 Diphosphate + (E,E,E,E,E,E,E,Z,Z) Decaprenyl diphosphate  (cytosol)
   Genes: Soil736|Soil736.peg.3412

303. MNXR105053_c
   Isopentenyl diphosphate + (E,E,E,E,E,E,E,Z,Z) Decaprenyl diphosphate => Diphosphate + Undecaprenyl diphosphate  (cytosol)
   Genes: Soil736|Soil736.peg.1788 or Soil736|Soil736.peg.2740 or Soil736|Soil736.peg.4645 or Soil736|Soil736.peg.5363 or Soil736|Soil736.peg.96

304. MNXR105042_c
   H2O + Undecaprenyl diphosphate => H+ + Undecaprenyl phosphate + Phosphate  (cytosol)
   Genes: Soil736|Soil736.peg.2787

305. MNXR102373_c
   UDP-N-acetylmuramoyl-L-alanyl-D-glutamyl-meso-2,6-diaminopimeloyl-D-alanyl-D-alanine + Undecaprenyl phosphate => Undecaprenyl-diphospho-N-acetylmuramoyl-L-alanyl-D-glutamyl-meso-2,6-diaminopimeloyl-D-alanyl-D-alanine + UMP  (cytosol)
   Genes: Soil736|Soil736.peg.3469 or Soil736|Soil736.peg.4359 or Soil736|Soil736.peg.4500

306. MNXR105037_c
   Undecaprenyl-diphospho-N-acetylmuramoyl-L-alanyl-D-glutamyl-meso-2,6-diaminopimeloyl-D-alanyl-D-alanine + UDP-N-acetyl-D-glucosamine => H+ + UDP + Undecaprenyl-diphospho-N-acetylmuramoyl-(N-acetylglucosamine)-L-ala-D-glu-meso-2,6-diaminopimeloyl-D-ala-D-ala  (cytosol)
   Genes: Soil736|Soil736.peg.4563

307. MNXR105118_c
   ATP + UMP <=> UDP + ADP  (cytosol)
   Genes: Soil736|Soil736.peg.362

308. MNXR132731_c
   Undecaprenyl phosphate + UDPMurAcoyl L Ala D gamma Glu L Lys D Ala D Ala <=> MurAcoyl L Ala D gamma Glu L Lys D Ala D Ala diphospho undecaprenol + UMP  (cytosol)
   Genes: Soil736|Soil736.peg.4067 or Soil736|Soil736.peg.4067 or Soil736|Soil736.peg.5519 or Soil736|Soil736.peg.3074 or Soil736|Soil736.peg.839

309. MNXR109724_c
   UDPMurAcoyl L Ala D gamma Glu L Lys D Ala D Ala + di-trans,octa-cis-undecaprenyl phosphate <=> MurAcoyl L Ala D gamma Glu L Lys D Ala D Ala diphospho undecaprenol + UMP  (cytosol)
   Genes: Soil736|Soil736.peg.4564

310. MNXR102032_c
   H2O + UMP => Uridine + Phosphate  (cytosol)
   Genes: Soil736|Soil736.peg.1912 or (Soil736|Soil736.peg.2049 and Soil736|Soil736.peg.2050)

311. MNXR103377_c
   Uridine + Phosphate <=> Uracil + Alpha-D-Ribose 1-phosphate  (cytosol)
   Genes: Soil736|Soil736.peg.1023

312. MNXR97814_c
   NADP+ + 5,6-dihydrouracil <=> H+ + Uracil + NADPH  (cytosol)
   Genes: Soil736|Soil736.peg.4504

313. MNXR138258_c
   Deoxyuridine + Phosphate <=> Uracil + 2-Deoxy-D-ribose 1-phosphate  (cytosol)
   Genes: Soil736|Soil736.peg.4500

314. MNXR138728_c
   Deoxyadenosine + Phosphate <=> Adenine + 2-Deoxy-D-ribose 1-phosphate  (cytosol)
   Genes: Soil736|Soil736.peg.965

315. MNXR138729_c
   Deoxyguanosine + Phosphate <=> Guanine + 2-Deoxy-D-ribose 1-phosphate  (cytosol)
   Genes: Soil736|Soil736.peg.965

316. MNXR138730_c
   Phosphate + Deoxyinosine <=> Hypoxanthine + 2-Deoxy-D-ribose 1-phosphate  (cytosol)
   Genes: Soil736|Soil736.peg.3421

317. MNXR138868_c
   Thymidine + Phosphate <=> Thymine + 2-Deoxy-D-ribose 1-phosphate  (cytosol)
   Genes: Soil736|Soil736.peg.4843

318. MNXR104887_c
   Thymidine + Phosphate <=> Thymine + 2-deoxy-alpha-D-ribose 1-phosphate  (cytosol)
   Genes: Soil736|Soil736.peg.2278

319. MNXR97818_c
   Deoxyuridine + Phosphate <=> Uracil + 2-deoxy-alpha-D-ribose 1-phosphate  (cytosol)
   Genes: Soil736|Soil736.peg.670

320. MNXR103383_c
   H+ + NADH + Uracil + O2 => Ureidoacrylate peracid + NAD+  (cytosol)
   Genes: Soil736|Soil736.peg.1060

321. MNXR105143_c
   H2O + Ureidoacrylate peracid => H+ + Peroxyaminoacrylate + Carbamate  (cytosol)
   Genes: Soil736|Soil736.peg.1640 or Soil736|Soil736.peg.4767

322. MNXR103056_c
   NADH + Peroxyaminoacrylate => 3-Aminoacrylate + H2O + NAD+  (cytosol)

323. MNXR94854_c
   H+ + 3-Aminoacrylate + H2O => Ammonium + Malonate semialdehyde  (cytosol)

324. MNXR101665_c
   CoA + Malonate semialdehyde + NAD+ => NADH + CO2 + Acetyl-CoA  (cytosol)
   Genes: Soil736|Soil736.peg.4129

325. MNXR100911_c
   23 H+ + Acetyl-CoA + 8 Malonyl-CoA + 16 NADPH => 9 CoA + 8 CO2 + 7 H2O + Octadecanoate (n-C18:0) + 16 NADP+  (cytosol)
   Genes: Soil736|Soil736.peg.3790 or Soil736|Soil736.peg.5338

326. MNXR142329_c
   H2O + 2-Acyl-sn-glycero-3-phosphoethanolamine (n-C18:0) <=> H+ + Octadecanoate (n-C18:0) + Glycerophosphoethanolamine  (cytosol)
   Genes: Soil736|Soil736.peg.1970 or Soil736|Soil736.peg.2109 or Soil736|Soil736.peg.2940 or Soil736|Soil736.peg.3279

327. MNXR101146_c
   H2O + 1-octadecanoyl-sn-glycerol 3-phosphate <=> H+ + Octadecanoate (n-C18:0) + Glycerol 3-phosphate  (cytosol)
   Genes: Soil736|Soil736.peg.1129 or Soil736|Soil736.peg.2543

328. MNXR99164_c
   CoA + Octadecanoate (n-C18:0) + ATP => H+ + Diphosphate + AMP + Stearoyl-CoA (n-C18:0CoA)  (cytosol)
   Genes: Soil736|Soil736.peg.4040 or Soil736|Soil736.peg.2724 or Soil736|Soil736.peg.1737 or Soil736|Soil736.peg.4041 or Soil736|Soil736.peg.4581 or Soil736|Soil736.peg.364 or Soil736|Soil736.peg.2727 or Soil736|Soil736.peg.361 or Soil736|Soil736.peg.4340 or Soil736|Soil736.peg.2722 or Soil736|Soil736.peg.4043 or Soil736|Soil736.peg.4578

329. MNXR99133_c
   H2O + Stearoyl-CoA (n-C18:0CoA) => H+ + CoA + Octadecanoate (n-C18:0)  (cytosol)
   Genes: Soil736|Soil736.peg.3286

330. MNXR136209_c
   H+ + Stearoyl-CoA (n-C18:0CoA) + 1-octadecanoyl-sn-glycerol 3-phosphate => CoA + 1,2-dioctadecanoyl-sn-glycerol 3-phosphate  (cytosol)
   Genes: Soil736|Soil736.peg.914 and Soil736|Soil736.peg.915

331. MNXR97160_c
   H+ + 1,2-dioctadecanoyl-sn-glycerol 3-phosphate + CTP => Diphosphate + CDP-1,2-dioctadecanoylglycerol  (cytosol)

332. MNXR102595_c
   CDP-1,2-dioctadecanoylglycerol + Glycerol 3-phosphate => H+ + CMP + Phosphatidylglycerophosphate (dioctadecanoyl, n-C18:0)  (cytosol)

333. MNXR102566_c
   H2O + Phosphatidylglycerophosphate (dioctadecanoyl, n-C18:0) => Phosphatidylglycerol (dioctadecanoyl, n-C18:0) + Phosphate  (cytosol)

334. MNXR103271_c
   CDP-1,2-dioctadecanoylglycerol + L-Serine => H+ + CMP + Phosphatidylserine (dioctadecanoyl, n-C18:0)  (cytosol)

335. MNXR103234_c
   H+ + Phosphatidylserine (dioctadecanoyl, n-C18:0) => CO2 + Phosphatidylethanolamine (dioctadecanoyl, n-C18:0)  (cytosol)

336. MNXR99854_c
   Glycerol 3-phosphate + Dodecanoyl-ACP (n-C12:0ACP) => 1-dodecanoyl-sn-glycerol 3-phosphate + Acyl carrier protein  (cytosol)

337. MNXR95558_c
   1-dodecanoyl-sn-glycerol 3-phosphate + Dodecanoyl-ACP (n-C12:0ACP) => 1,2-didodecanoyl-sn-glycerol 3-phosphate + Acyl carrier protein  (cytosol)
   Genes: Soil736|Soil736.peg.4369

338. MNXR97154_c
   H+ + CTP + 1,2-didodecanoyl-sn-glycerol 3-phosphate => Diphosphate + CDP-1,2-didodecanoylglycerol  (cytosol)

339. MNXR102589_c
   CDP-1,2-didodecanoylglycerol + Glycerol 3-phosphate => H+ + CMP + Phosphatidylglycerophosphate (didodecanoyl, n-C12:0)  (cytosol)

340. MNXR102560_c
   H2O + Phosphatidylglycerophosphate (didodecanoyl, n-C12:0) => Phosphatidylglycerol (didodecanoyl, n-C12:0) + Phosphate  (cytosol)

341. MNXR103266_c
   CDP-1,2-didodecanoylglycerol + L-Serine => H+ + CMP + Phosphatidylserine (didodecanoyl, n-C12:0)  (cytosol)

342. MNXR103229_c
   H+ + Phosphatidylserine (didodecanoyl, n-C12:0) => CO2 + Phosphatidylethanolamine (didodecanoyl, n-C12:0)  (cytosol)

343. MNXR123649_c
   CoA + Myristoyl ACP <=> Tetradecanoyl-CoA (n-C14:0CoA) + Acyl carrier protein  (cytosol)
   Genes: (Soil736|Soil736.peg.4513 and Soil736|Soil736.peg.4829) or Soil736|Soil736.peg.3793

344. MNXR120587_c
   H+ + Tetradecanoyl-CoA (n-C14:0CoA) + 1-tetradecanoyl-sn-glycerol 3-phosphate => CoA + 1,2-ditetradecanoyl-sn-glycerol 3-phosphate  (cytosol)
   Genes: Soil736|Soil736.peg.4040 or Soil736|Soil736.peg.2724 or Soil736|Soil736.peg.1737 or Soil736|Soil736.peg.4041 or Soil736|Soil736.peg.364 or Soil736|Soil736.peg.4581 or Soil736|Soil736.peg.2727 or Soil736|Soil736.peg.361 or Soil736|Soil736.peg.4340 or Soil736|Soil736.peg.4043 or Soil736|Soil736.peg.4578 or Soil736|Soil736.peg.2722

345. MNXR97155_c
   H+ + 1,2-ditetradecanoyl-sn-glycerol 3-phosphate + CTP => Diphosphate + CDP-1,2-ditetradecanoylglycerol  (cytosol)

346. MNXR102590_c
   CDP-1,2-ditetradecanoylglycerol + Glycerol 3-phosphate => H+ + CMP + Phosphatidylglycerophosphate (ditetradecanoyl, n-C14:0)  (cytosol)

347. MNXR102561_c
   H2O + Phosphatidylglycerophosphate (ditetradecanoyl, n-C14:0) => Phosphatidylglycerol (ditetradecanoyl, n-C14:0) + Phosphate  (cytosol)

348. MNXR103267_c
   CDP-1,2-ditetradecanoylglycerol + L-Serine => H+ + CMP + Phosphatidylserine (ditetradecanoyl, n-C14:0)  (cytosol)

349. MNXR103230_c
   H+ + Phosphatidylserine (ditetradecanoyl, n-C14:0) => CO2 + Phosphatidylethanolamine (ditetradecanoyl, n-C14:0)  (cytosol)

350. MNXR114020_c
   H+ + CoA + hexadecanoyl acp <=> Palmitoyl-CoA (n-C16:0CoA) + Acyl carrier protein  (cytosol)
   Genes: Soil736|Soil736.peg.4369 or Soil736|Soil736.peg.685 or Soil736|Soil736.peg.4300 or Soil736|Soil736.peg.4351

351. MNXR95301_c
   FAD + Palmitoyl-CoA (n-C16:0CoA) <=> FADH2 + Trans-Hexadec-2-enoyl-CoA  (cytosol)
   Genes: Soil736|Soil736.peg.4934

352. MNXR96941_c
   Hexadecenoyl-CoA (n-C16:1CoA) <=> Trans-Hexadec-2-enoyl-CoA  (cytosol)
   Genes: Soil736|Soil736.peg.2073 or Soil736|Soil736.peg.3586

353. MNXR95316_c
   H+ + NADH + Trans-Hexadec-2-enoyl-CoA => NAD+ + Palmitoyl-CoA (n-C16:0CoA)  (cytosol)
   Genes: Soil736|Soil736.peg.5338 or (Soil736|Soil736.peg.1589 and Soil736|Soil736.peg.5340) or Soil736|Soil736.peg.3790

354. MNXR97238_c
   H+ + O2 + NADPH + Palmitoyl-CoA (n-C16:0CoA) => 2 H2O + NADP+ + Hexadecenoyl-CoA (n-C16:1CoA)  (cytosol)

355. MNXR99132_c
   H2O + Hexadecenoyl-CoA (n-C16:1CoA) => H+ + CoA + Hexadecenoate (n-C16:1)  (cytosol)
   Genes: Soil736|Soil736.peg.3286

356. MNXR99156_c
   CoA + ATP + Hexadecenoate (n-C16:1) => Diphosphate + AMP + Hexadecenoyl-CoA (n-C16:1CoA)  (cytosol)
   Genes: Soil736|Soil736.peg.158 or Soil736|Soil736.peg.2289 or Soil736|Soil736.peg.3633 or Soil736|Soil736.peg.4356 or Soil736|Soil736.peg.4752

357. MNXR99247_c
   8 CoA + 7 H2O + ATP + 6 FAD + 7 NAD+ + Hexadecenoate (n-C16:1) => 7 H+ + 7 NADH + Diphosphate + AMP + 8 Acetyl-CoA + 6 FADH2  (cytosol)
   Genes: (Soil736|Soil736.peg.158 and Soil736|Soil736.peg.3585) or (Soil736|Soil736.peg.3951 and Soil736|Soil736.peg.545)

358. MNXR100913_c
   H+ + Malonyl-[acyl-carrier protein] + Acetyl-CoA => CoA + Acetoacetyl-ACP + CO2  (cytosol)
   Genes: Soil736|Soil736.peg.5338 or Soil736|Soil736.peg.754 or (Soil736|Soil736.peg.1968 and Soil736|Soil736.peg.5338) or (Soil736|Soil736.peg.4886 and Soil736|Soil736.peg.5338)

359. MNXR96378_c
   14 H+ + Acetoacetyl-ACP + 4 Malonyl-[acyl-carrier protein] + 10 NADPH => 4 CO2 + 5 H2O + 10 NADP+ + Dodecanoyl-ACP (n-C12:0ACP) + 4 Acyl carrier protein  (cytosol)
   Genes: Soil736|Soil736.peg.754

360. MNXR95395_c
   H+ + Dodecanoyl-ACP (n-C12:0ACP) + Phosphate => Dodecanoly-phosphate (n-C12:0) + Acyl carrier protein  (cytosol)

361. MNXR95876_c
   Dodecanoly-phosphate (n-C12:0) + H2O => 2 H+ + Dodecanoate (n-C12:0) + Phosphate  (cytosol)
   Genes: Soil736|Soil736.peg.1941

362. MNXR110413_c
   Acetyl-CoA + 7 Malonyl-CoA + Acyl carrier protein <=> 7 CoA + 7 CO2 + 3,5,7,9,11,13,15-Heptaoxo-hexadecanoyl-[acp]  (cytosol)
   Genes: Soil736|Soil736.peg.5338 or Soil736|Soil736.peg.1589

363. MNXR112693_c
   8 Malonyl-CoA + Acyl carrier protein <=> 8 CoA + 8 CO2 + 3,5,7,9,11,13,15-Heptaoxo-hexadecanoyl-[acp]  (cytosol)
   Genes: Soil736|Soil736.peg.5338 or Soil736|Soil736.peg.1589

364. MNXR99087_c
   H2O + Dodecanoyl-ACP (n-C12:0ACP) => H+ + Dodecanoate (n-C12:0) + Acyl carrier protein  (cytosol)
   Genes: Soil736|Soil736.peg.4831

365. MNXR99392_c
   3 H+ + Malonyl-[acyl-carrier protein] + 2 NADPH + Dodecanoyl-ACP (n-C12:0ACP) => CO2 + H2O + 2 NADP+ + Myristoyl-ACP (n-C14:0ACP) + Acyl carrier protein  (cytosol)
   Genes: Soil736|Soil736.peg.2702 or (Soil736|Soil736.peg.2702 and Soil736|Soil736.peg.3818)

366. MNXR95396_c
   H+ + Myristoyl-ACP (n-C14:0ACP) + Phosphate => Tetradecanoyl-phosphate (n-C14:0) + Acyl carrier protein  (cytosol)

367. MNXR95877_c
   Tetradecanoyl-phosphate (n-C14:0) + H2O => 2 H+ + Tetradecanoate (n-C14:0) + Phosphate  (cytosol)
   Genes: Soil736|Soil736.peg.1941

368. MNXR99396_c
   3 H+ + Tetradecanoate (n-C14:0) + Malonyl-CoA + 2 NADPH => Hexadecanoate (n-C16:0) + CoA + CO2 + H2O + 2 NADP+  (cytosol)
   Genes: Soil736|Soil736.peg.755

369. MNXR99153_c
   Hexadecanoate (n-C16:0) + CoA + ATP => Diphosphate + AMP + Palmitoyl-CoA (n-C16:0CoA)  (cytosol)
   Genes: Soil736|Soil736.peg.158 or Soil736|Soil736.peg.2289 or Soil736|Soil736.peg.3633 or Soil736|Soil736.peg.4356 or Soil736|Soil736.peg.4752

370. MNXR99131_c
   H2O + Palmitoyl-CoA (n-C16:0CoA) => H+ + Hexadecanoate (n-C16:0) + CoA  (cytosol)
   Genes: Soil736|Soil736.peg.260 or Soil736|Soil736.peg.3286

371. MNXR99257_c
   Hexadecanoate (n-C16:0) + 8 CoA + 7 H2O + ATP + 7 FAD + 7 NAD+ => 7 H+ + 7 NADH + Diphosphate + AMP + 8 Acetyl-CoA + 7 FADH2  (cytosol)
   Genes: (Soil736|Soil736.peg.158 and Soil736|Soil736.peg.3585) or (Soil736|Soil736.peg.3951 and Soil736|Soil736.peg.545)

372. MNXR100915_c
   22 H+ + Acetyl-CoA + 8 Malonyl-CoA + 15 NADPH => 9 CoA + 8 CO2 + 7 H2O + Octadecenoate (n-C18:1) + 15 NADP+  (cytosol)
   Genes: Soil736|Soil736.peg.5338 or (Soil736|Soil736.peg.1968 and Soil736|Soil736.peg.2114 and Soil736|Soil736.peg.5338) or (Soil736|Soil736.peg.1968 and Soil736|Soil736.peg.3790 and Soil736|Soil736.peg.5338)

373. MNXR100917_c
   17 H+ + Acetyl-CoA + 6 Malonyl-CoA + 12 NADPH => 7 CoA + 6 CO2 + Tetradecanoate (n-C14:0) + 5 H2O + 12 NADP+  (cytosol)
   Genes: Soil736|Soil736.peg.5338 or (Soil736|Soil736.peg.1968 and Soil736|Soil736.peg.2114 and Soil736|Soil736.peg.5338) or (Soil736|Soil736.peg.1968 and Soil736|Soil736.peg.3790 and Soil736|Soil736.peg.5338)

374. MNXR99400_c
   4 H+ + Tetradecanoate (n-C14:0) + O2 + Malonyl-CoA + 3 NADPH => CoA + CO2 + 3 H2O + 3 NADP+ + Hexadecenoate (n-C16:1)  (cytosol)
   Genes: Soil736|Soil736.peg.4831 or Soil736|Soil736.peg.755

375. MNXR100923_c
   19 H+ + Acetyl-CoA + 7 Malonyl-CoA + 13 NADPH => 8 CoA + 7 CO2 + 6 H2O + 13 NADP+ + Hexadecenoate (n-C16:1)  (cytosol)
   Genes: Soil736|Soil736.peg.5338 or (Soil736|Soil736.peg.1968 and Soil736|Soil736.peg.5338) or (Soil736|Soil736.peg.1968 and Soil736|Soil736.peg.2114 and Soil736|Soil736.peg.5338)

376. MNXR100924_c
   20 H+ + Acetyl-CoA + 7 Malonyl-CoA + 14 NADPH => Hexadecanoate (n-C16:0) + 8 CoA + 7 CO2 + 6 H2O + 14 NADP+  (cytosol)
   Genes: Soil736|Soil736.peg.2702 or (Soil736|Soil736.peg.2702 and Soil736|Soil736.peg.3818)

377. MNXR99402_c
   3 H+ + Hexadecanoate (n-C16:0) + Malonyl-CoA + 2 NADPH => CoA + CO2 + H2O + Octadecanoate (n-C18:0) + 2 NADP+  (cytosol)
   Genes: Soil736|Soil736.peg.755

378. MNXR99406_c
   4 H+ + Hexadecanoate (n-C16:0) + O2 + Malonyl-CoA + 3 NADPH => CoA + CO2 + 3 H2O + Octadecenoate (n-C18:1) + 3 NADP+  (cytosol)
   Genes: Soil736|Soil736.peg.755

379. MNXR142327_c
   H2O + 2-Acyl-sn-glycero-3-phosphoethanolamine (n-C16:0) <=> H+ + Hexadecanoate (n-C16:0) + Glycerophosphoethanolamine  (cytosol)
   Genes: Soil736|Soil736.peg.5159 or Soil736|Soil736.peg.3317 or Soil736|Soil736.peg.3153 or Soil736|Soil736.peg.2134 or Soil736|Soil736.peg.369 or Soil736|Soil736.peg.3647 or Soil736|Soil736.peg.5415 or Soil736|Soil736.peg.1484 or Soil736|Soil736.peg.3818 or Soil736|Soil736.peg.5153 or Soil736|Soil736.peg.2114 or Soil736|Soil736.peg.1968 or Soil736|Soil736.peg.2006 or Soil736|Soil736.peg.754 or Soil736|Soil736.peg.2882 or Soil736|Soil736.peg.3450 or Soil736|Soil736.peg.3621 or Soil736|Soil736.peg.423 or Soil736|Soil736.peg.4771 or Soil736|Soil736.peg.1416 or Soil736|Soil736.peg.725 or Soil736|Soil736.peg.3154 or Soil736|Soil736.peg.359 or Soil736|Soil736.peg.453 or Soil736|Soil736.peg.4943 or Soil736|Soil736.peg.3776 or Soil736|Soil736.peg.827

380. MNXR101144_c
   H2O + 1-hexadecanoyl-sn-glycerol 3-phosphate <=> 2 H+ + Hexadecanoate (n-C16:0) + Glycerol 3-phosphate  (cytosol)
   Genes: Soil736|Soil736.peg.729

381. MNXR117986_c
   Hexadecanoate (n-C16:0) + 3 Acetoacetyl-ACP + ATP => Diphosphate + AMP + 2 hexadecanoyl acp  (cytosol)
   Genes: Soil736|Soil736.peg.4831

382. MNXR111351_c
   2 Malonyl-[acyl-carrier protein] + 2 hexadecanoyl acp => a 3-oxooctadecanoyl-[acp] + CO2 + Acyl carrier protein  (cytosol)
   Genes: Soil736|Soil736.peg.3776 or Soil736|Soil736.peg.423 or Soil736|Soil736.peg.754

383. MNXR111352_c
   H+ + a 3-oxooctadecanoyl-[acp] + NADPH <=> NADP+ + (R)-3-Hydroxyoctadecanoyl-[acyl-carrier protein]  (cytosol)
   Genes: Soil736|Soil736.peg.3070

384. MNXR99855_c
   Glycerol 3-phosphate + Myristoyl-ACP (n-C14:0ACP) => 1-tetradecanoyl-sn-glycerol 3-phosphate + Acyl carrier protein  (cytosol)

385. MNXR95559_c
   1-tetradecanoyl-sn-glycerol 3-phosphate + Myristoyl-ACP (n-C14:0ACP) => 1,2-ditetradecanoyl-sn-glycerol 3-phosphate + Acyl carrier protein  (cytosol)
   Genes: Soil736|Soil736.peg.4369

386. MNXR120588_c
   H+ + 1-tetradecanoyl-sn-glycerol 3-phosphate + Myristoyl ACP => 1,2-ditetradecanoyl-sn-glycerol 3-phosphate + Acyl carrier protein  (cytosol)
   Genes: Soil736|Soil736.peg.1058

387. MNXR135843_c
   H2O + 1-tetradecanoyl-sn-glycerol 3-phosphate <=> H+ + Myristic acid + Glycerol 3-phosphate  (cytosol)
   Genes: Soil736|Soil736.peg.231

388. MNXR126663_c
   CoA + ATP + Myristic acid => H+ + Diphosphate + AMP + Tetradecanoyl-CoA (n-C14:0CoA)  (cytosol)
   Genes: Soil736|Soil736.peg.5341

389. MNXR117985_c
   3 Acetoacetyl-ACP + ATP + Myristic acid => Diphosphate + AMP + 2 Myristoyl ACP  (cytosol)
   Genes: Soil736|Soil736.peg.725

390. MNXR109257_c
   Malonyl-[acyl-carrier protein] + Myristoyl ACP => CO2 + 3-Oxohexadecanoyl-[acyl-carrier protein] + Acyl carrier protein  (cytosol)
   Genes: Soil736|Soil736.peg.1178

391. MNXR99856_c
   Cis-tetradec-7-enoyl-[acyl-carrier protein] (n-C14:1) + Glycerol 3-phosphate => 1-tetradec-7-enoyl-sn-glycerol 3-phosphate + Acyl carrier protein  (cytosol)

392. MNXR95560_c
   Cis-tetradec-7-enoyl-[acyl-carrier protein] (n-C14:1) + 1-tetradec-7-enoyl-sn-glycerol 3-phosphate => 1,2-ditetradec-7-enoyl-sn-glycerol 3-phosphate + Acyl carrier protein  (cytosol)
   Genes: Soil736|Soil736.peg.4351 or Soil736|Soil736.peg.4369

393. MNXR97156_c
   H+ + CTP + 1,2-ditetradec-7-enoyl-sn-glycerol 3-phosphate => Diphosphate + CDP-1,2-ditetradec-7-enoylglycerol  (cytosol)
   Genes: Soil736|Soil736.peg.1058

394. MNXR102591_c
   CDP-1,2-ditetradec-7-enoylglycerol + Glycerol 3-phosphate => H+ + CMP + Phosphatidylglycerophosphate (ditetradec-7-enoyl, n-C14:1)  (cytosol)
   Genes: Soil736|Soil736.peg.1047 or Soil736|Soil736.peg.4195

395. MNXR102562_c
   H2O + Phosphatidylglycerophosphate (ditetradec-7-enoyl, n-C14:1) => Phosphatidylglycerol (ditetradec-7-enoyl, n-C14:1) + Phosphate  (cytosol)

396. MNXR103268_c
   CDP-1,2-ditetradec-7-enoylglycerol + L-Serine => H+ + CMP + Phosphatidylserine (ditetradec-7-enoyl, n-C14:1)  (cytosol)

397. MNXR103231_c
   H+ + Phosphatidylserine (ditetradec-7-enoyl, n-C14:1) => CO2 + Phosphatidylethanolamine (ditetradec-7-enoyl, n-C14:1)  (cytosol)

398. MNXR99857_c
   Palmitoyl-ACP (n-C16:0ACP) + Glycerol 3-phosphate => 1-hexadecanoyl-sn-glycerol 3-phosphate + Acyl carrier protein  (cytosol)

399. MNXR95561_c
   Palmitoyl-ACP (n-C16:0ACP) + 1-hexadecanoyl-sn-glycerol 3-phosphate => 1,2-dihexadecanoyl-sn-glycerol 3-phosphate + Acyl carrier protein  (cytosol)
   Genes: Soil736|Soil736.peg.4369